Pyrimidine catabolism in an organism or community that the file does not name
Subsystem of SRR9220699.asm1 (Gibbons-Lab/2021_microbiome_course_data), a genome-scale metabolic model of an organism or community that the file does not name. It holds 4 reactions and 2 genes.
The model file names no subsystems; reactions are grouped by the subsystem or pathway that their identifiers have in BiGG, VMH, KEGG or MetaCyc, so a group may be only a fragment of its pathway.

reaction | equation | compartment | EC | gene rule | PMID
DHPM1: Dihydropyrimidinase (5,6-dihydrouracil) | 5,6-dihydrouracil + H2O → N-Carbamoyl-beta-alanine + H+ | cytosol | 3.5.2.2 | k141_112_17 | -
DHPM2: Dihydropyrimidinase (dihydrothymine) | 5,6-Dihydrothymine + H2O → 3-Ureidoisobutyrate + H+ | cytosol | 3.5.2.2 | k141_112_17 | -
DURAD: Dihydrouracil dehydrogenase (NADP) | 5,6-dihydrouracil + NADP+ ⇌ H+ + NADPH + Uracil | cytosol | 1.3.1.2 | k141_84_64 | -
DURAD2: Dihydrothymin dehydrogenase (NADP) | 5,6-Dihydrothymine + NADP+ ⇌ H+ + NADPH + Thymine | cytosol | 1.3.1.2 | k141_84_64 | -